Glycerolipid metabolism - Lysobacter sp. CW239
KEGG pathway lyw00561
Organism: Lysobacter sp. CW239 (Prokaryotes > Bacteria > other Gammaproteobacteria > Lysobacter)
Projected from a reference pathway through KEGG orthologs, so not all of it need apply to this organism.
Only part of this genome's gene assignments is listed here.
Class: Metabolism > Lipid metabolism

[Reactions]
* sn-Glycerol 3-phosphate => 1-Acyl-sn-glycerol 3-phosphate. sn-Glycerol 3-phosphate + Acyl-CoA <=> 1-Acyl-sn-glycerol 3-phosphate + CoA (R00851, EC 2.3.1.15). Catalysed by glycerol-3-phosphate O-acyltransferase: plsB (H2514_00350).
* 1,2-Diacyl-sn-glycerol => Phosphatidate. ATP + 1,2-Diacyl-sn-glycerol <=> ADP + Phosphatidate (R02240, EC 2.7.1.107). Catalysed by diacylglycerol kinase (ATP): H2514_02415.
